Path2Models BMID000000141483: Pentose and glucuronate interconversions
Organism: Streptococcus pyogenes serotype M12 (strain MGAS2096)
6 reactions and 16 genes.
The model assigns no subsystems; reactions are grouped by the KEGG pathway of their KEGG reaction, so a group may be only a fragment of its pathway. Arrows are two-way because the pipeline did not curate directions.

- D-xylulose 5-phosphate(2-) ⇌ D-ribulose 5-phosphate(2-) in the intracellular. D-Ribulose-5-phosphate 3-epimerase (EC 5.1.3.1), encoded by MGAS2096_Spy0242 or MetaCyc_GH2N_289_MONOMER.
- H(+) + 3-dehydro-L-gulonate 6-phosphate ⇌ L-xylulose 5-phosphate(2-) + CO(2) in the intracellular. 3-dehydro-L-gulonate-6-phosphate carboxy-lyase (EC 4.1.1.85), encoded by MGAS2096_Spy0159 or MetaCyc_GH2N_206_MONOMER.
- L-xylulose 5-phosphate(2-) ⇌ L-ribulose 5-phosphate(2-) in the intracellular. L-ribulose-5-phosphate 3-epimerase (EC 5.-.-.-, 5.1.3.1, 5.1.3.22), encoded by MGAS2096_Spy0160 or MetaCyc_GH2N_207_MONOMER.
- D-xylulose 5-phosphate(2-) ⇌ L-ribulose 5-phosphate(2-) in the intracellular. L-ribulose-5-phosphate 4-epimerase (EC 5.1.3.4), encoded by MGAS2096_Spy0161 or MetaCyc_GH2N_208_MONOMER.
- H(+) + diphosphate(3-) + UDP-D-glucose(2-) ⇌ H(+) + UTP (3-) + alpha-D-glucose 1-phosphate(2-) in the intracellular. UTP:alpha-D-glucose-1-phosphate uridylyltransferase (EC 2.7.7.9), encoded by MGAS2096_Spy0205 or MGAS2096_Spy1884 or MetaCyc_GH2N_252_MONOMER or MetaCyc_GH2N_1962_MONOMER.
- H2O + UDP-D-glucose(2-) + 2 NAD(+) ⇌ 3 H(+) + 2 NADH(2-) + UDP-alpha-D-glucuronate(3-) in the intracellular. UDP-glucose:NAD+ 6-oxidoreductase (EC 1.1.1.22), encoded by MGAS2096_Spy0468 or MGAS2096_Spy1883 or MetaCyc_GH2N_520_MONOMER or MetaCyc_GH2N_1961_MONOMER.